Vitamin B6 metabolism in Gardnerella vaginalis JCP7672
Subsystem of 1261060.4 (emmamglass/Gardnerella_Pangenome), a genome-scale metabolic model of Gardnerella vaginalis JCP7672. It holds 4 reactions and 4 genes.
The model file names no subsystems; reactions are grouped by the subsystem or pathway that their identifiers have in BiGG, VMH, KEGG or MetaCyc, so a group may be only a fragment of its pathway.
Gene identifiers with a prefix, such as gvg:HMPREF0421_20336, appear to be sequence matches in KEGG and can belong to other species.

- Pyridoxol + NADP <-> Pyridoxal + NADPH + H+ in the cytosol. PYRIDOXINE-4-DEHYDROGENASE-RXN (EC 1.1.1.65), encoded by gvg:HMPREF0421_20336.
- ATP + Pyridoxal <-> ADP + Pyridoxal phosphate + H+ in the cytosol. ATP:pyridoxal 5'-phosphotransferase (EC 2.7.1.35), no gene assigned.
- Pyridoxal phosphate + L-Glutamate -> L-Glutamine + Glyceraldehyde3-phosphate + D-Ribulose5-phosphate in the cytosol. R07456, encoded by gvg:HMPREF0421_20919 or gvh:HMPREF9231_0651.
- 4-(Phosphonooxy)-threonine + H2O -> 4-Hydroxy-L-threonine + Phosphate in the cytosol. O-Phospho-4-hydroxy-L-threonine phospho-lyase (adding water) (EC 4.2.3.1), encoded by gvh:HMPREF9231_0704.